One subsystem of E_coli_UTI89 (behzadk/ParaGEM), a genome-scale metabolic model of an organism or community that the file does not name: 22 reactions and 26 genes.
The model file names no subsystems; reactions are grouped by the subsystem or pathway that their identifiers have in BiGG, VMH, KEGG or MetaCyc, so a group may be only a fragment of its pathway.

1. 3-deoxy-D-arabino-heptulosonate 7-phosphate synthetase, EC 2.5.1.54
   D-Erythrose 4-phosphate + H2O + Phosphoenolpyruvate -> 2-Dehydro-3-deoxy-D-arabino-heptonate 7-phosphate + Phosphate  (cytosol)
   Genes: ABE06237_1 or ABE07373_1 or ABE08390_1

2. 3-dehydroquinate synthase, EC 4.2.3.4
   2-Dehydro-3-deoxy-D-arabino-heptonate 7-phosphate -> 3-Dehydroquinate + Phosphate  (cytosol)
   Genes: ABE09316_1

3. 3-dehydroquinate dehydratase, irreversible, EC 4.2.1.10
   3-Dehydroquinate -> 3-Dehydroshikimate + H2O  (cytosol)
   Genes: ABE07361_1

4. Shikimate dehydrogenase, EC 1.1.1.282
   3-Dehydroshikimate + H+ + NADPH <-> NADP+ + Shikimate  (cytosol)
   Genes: ABE07360_1 or ABE09163_1

5. Shikimate kinase, EC 2.7.1.71
   ATP + Shikimate -> ADP + H+ + Shikimate 5-phosphate  (cytosol)
   Genes: ABE05908_1 or ABE09317_1

6. 3-phosphoshikimate 1-carboxyvinyltransferase, EC 2.5.1.19
   Phosphoenolpyruvate + Shikimate 5-phosphate <-> 5-O-(1-Carboxyvinyl)-3-phosphoshikimate + Phosphate  (cytosol)
   Genes: ABE06464_1

7. Chorismate synthase, EC 4.2.3.5
   5-O-(1-Carboxyvinyl)-3-phosphoshikimate -> Chorismate + Phosphate  (cytosol)
   Genes: ABE08081_1

8. Anthranilate synthase, EC 4.1.3.27
   Chorismate + L-Glutamine -> Anthranilate + L-Glutamate + H+ + Pyruvate  (cytosol)
   Genes: ABE07010_1 and ABE07011_1

9. Anthranilate phosphoribosyltransferase, EC 2.4.2.18
   Anthranilate + 5-Phospho-alpha-D-ribose 1-diphosphate -> Diphosphate + N-(5-Phospho-D-ribosyl)anthranilate  (cytosol)
   Genes: ABE06289_1 or ABE07010_1

10. Phosphoribosylanthranilate isomerase (irreversible), EC 5.3.1.24
   N-(5-Phospho-D-ribosyl)anthranilate -> 1-(2-Carboxyphenylamino)-1-deoxy-D-ribulose 5-phosphate  (cytosol)
   Genes: ABE07009_1

11. Indole-3-glycerol-phosphate synthase, EC 4.1.1.48
   1-(2-Carboxyphenylamino)-1-deoxy-D-ribulose 5-phosphate + H+ -> C'-(3-Indolyl)-glycerol 3-phosphate + CO2 + H2O  (cytosol)
   Genes: ABE07009_1

12. Tryptophan synthase (indoleglycerol phosphate), EC 4.2.1.20
   C'-(3-Indolyl)-glycerol 3-phosphate + L-Serine -> Glyceraldehyde 3-phosphate + H2O + L-Tryptophan  (cytosol)
   Genes: ABE07007_1 and ABE07008_1

13. Tryptophanase (L-tryptophan), EC 4.1.99.1
   H2O + L-Tryptophan <-> Indole + Ammonium + Pyruvate  (cytosol)
   Genes: ABE09688_1

14. Tryptophan synthase (indole), EC 4.2.1.20
   Indole + L-Serine -> H2O + L-Tryptophan  (cytosol)
   Genes: ABE07007_1 and ABE07008_1

15. Tryptophan synthase (indoleglycerol phosphate), EC 4.2.1.20
   C'-(3-Indolyl)-glycerol 3-phosphate -> Glyceraldehyde 3-phosphate + Indole  (cytosol)
   Genes: ABE07007_1 and ABE07008_1

16. Phenylalanine transaminase, EC 2.6.1.9
   2-Oxoglutarate + L-Phenylalanine <-> L-Glutamate + Phenylpyruvate  (cytosol)
   Genes: ABE06103_1 or ABE06485_1 or ABE07136_1 or ABE09747_1 or ABE10037_1

17. Tyrosine transaminase, EC 2.6.1.1, 2.6.1.5, 2.6.1.57
   2-Oxoglutarate + L-Tyrosine <-> 3-(4-Hydroxyphenyl)pyruvate + L-Glutamate  (cytosol)
   Genes: ABE06103_1 or ABE06485_1 or ABE07136_1 or ABE10037_1

18. Chorismate mutase, EC 5.4.99.5
   Chorismate -> Prephenate  (cytosol)
   Genes: ABE08388_1 or ABE08389_1

19. Prephenate dehydrogenase, EC 1.3.1.12
   NAD+ + Prephenate -> 3-(4-Hydroxyphenyl)pyruvate + CO2 + NADH  (cytosol)
   Genes: ABE08389_1

20. Prephenate dehydratase, EC 4.2.1.91
   H+ + Prephenate -> CO2 + H2O + Phenylpyruvate  (cytosol)
   Genes: ABE08388_1

21. Quinate dehydrogenase, EC 1.1.1.282
   NAD+ + Quinate <-> 3-Dehydroquinate + 2 H+ + NADH  (cytosol)
   Genes: ABE07360_1

22. Phospho-L-tyrosine phosphatase (periplasmic)
   H2O + Phosphotyrosine -> Phosphate + L-Tyrosine  (periplasm)
   Genes: ABE10049_1

Subsystem: Tyrosine, Tryptophan, and Phenylalanine Metabolism